89093.5 (emmamglass/ProbioticsAndWomensHealth): Reactions with no subsystem
Organism: Ignavigranum ruoffiae
89 reactions and 88 genes.
Identifiers like jpo:G7058_11125 are KEGG genes, often of other species, which seem to stand in for this genome's matching genes.

1. CTP:tRNA cytidylyltransferase, EC 2.7.7.72
   CTP + tRNA with a 3' cytidine <-> tRNA with a 3' CC + PPi + H+  (cytosol)
   Genes: jpo:G7058_11125 or abae:CL176_07435 or fpe:Ferpe_1431 or adg:Adeg_1302

2. ATP:tRNA adenylyltransferase, EC 2.7.7.72
   tRNA with a 3' CC + ATP <-> tRNA with a 3' CCA end + PPi + H+  (cytosol)
   Genes: jpo:G7058_11125 or abae:CL176_07435 or fpe:Ferpe_1431 or adg:Adeg_1302

3. Fructokinase, EC 2.7.1.1, 2.7.1.4
   ATP + D-Fructose <-> D-fructose-6-phosphate + ADP + H+  (cytosol)
   Genes: carc:NY10_2265

4. Purine-Nucleoside:Phosphate Ribosyltransferase, EC 2.4.2.1
   Purine + Ribose 1-phosphate -> Phosphate + Nebularine  (cytosol)
   Genes: adc:FOC79_00665 or adc:FOC79_09255

5. 6-Phospho-Beta-D-Glucosyl-(1->4)-D-Glucose 6-Phosphoglucohydrolase, EC 3.2.1.86
   cellobiose 6-phoshate + H2O <-> beta-D-Glucose + beta-D-Glucose 6-phosphate  (cytosol)
   Genes: vac:E4Z98_01720 or lwi:UE46_14195 or marr:BKP56_00215 or spei:EHW89_07855 or dpm:FNV33_02230

6. Pled, EC 2.7.7.65
   2 GTP <-> cdiGMP + 2 PPi + 2 H+  (cytosol)
   Genes: dap:Dacet_1843 or nap:C3L23_05350 or nam:NAMH_1049 or mbak:MSBR3_0584 or mev:Metev_1159 or caby:Cabys_1654 or gen:GM3709_169 or chit:FW415_19480 or kst:KSMBR1_1896 or psin:CAK95_22000 or syz:MYO_12290 or pcm:AY601_2202

7. N-Acetylmuramoyl-Ala amidohydrolase, EC 3.5.1.28
   N-Acetylmuramoyl-Ala + H2O <-> N-Acetyl-D-muramoate + L-Alanine  (cytosol)
   Genes: carn:FPV25_08895 or cdj:BFC22_03470 or stj:SALIVA_1009 or aun:AWM73_00700 or dpm:FNV33_04275 or tpz:Tph_c18470 or abae:CL176_07930 or roc:HF520_02550 or pin:Ping_3241 or gsa:FOC50_01285

8. Protein biosynthesis
   0.5 L-Leucine + 0.5 L-Alanine + 0.25 L-Arginine + 0.5 L-Asparagine + 0.5 L-Aspartate + 0.05 L-Cysteine + 0.25 L-Glutamine + 0.5 L-Glutamate + 0.5 Glycine + 0.05 L-Histidine + 0.5 L-Isoleucine + 0.5 L-Lysine + 0.25 L-Methionine + 0.5 L-Phenylalanine + 0.25 L-Proline + 0.5 L-Serine + 0.5 L-Threonine + 0.05 L-Tryptophan + 0.25 L-Tyrosine + 0.5 L-Valine + H2O + 20 ATP -> Protein biosynthesis + 20 ADP + 20 Phosphate  (cytosol)

9. Biomass Reaction
   0.4 Protein biosynthesis + 0.15 RNA transcription + 0.05 DNA replication + 0.05 Lipid + 0.2 Cell Wall polymer + 0.2 Cofactor Pool + 20 H2O + 20 ATP -> Biomass + 20 ADP + 20 Phosphate  (cytosol)

10. NADH:(quinone-acceptor) oxidoreductase, EC 1.6.5.2
   Vitamin K + NADH + H+ <-> Reduced Vitamin K + NAD  (cytosol)
   Genes: bcz:BCE33L3128 or sha:SH0250

11. R05617_c
   14 Farnesylfarnesylgeraniol + 37 1-4-Dihydroxy-2-naphthoate <-> 47 2dmmq7 + 27 CO2 + 14 PPi + 135 H+  (cytosol)
   Genes: srp:SSUST1_1636

12. ATP:adenylylsulfate 3'-phosphotransferase, EC 2.7.1.25
   Adenylylselenate + ATP <-> 3'-Phosphoadenylylselenate + ADP + H+  (cytosol)
   Genes: nmv:NITMOv2_0338 or fer:FNB15_04195 or ctyk:CTK_C12920 or rhz:RHPLAN_51790 or pmob:HG718_01310 or brk:CWS35_01960

13. dTDPglucose 4-epimerase, EC 5.1.3.2
   dTDPglucose <-> dTDP-galactose  (cytosol)
   Genes: aui:APT62_03005 or jda:BW727_100247

14. Dihydrolipoamide Dehydrogenase, EC 1.8.1.4
   Dihydrolipoamide + NAD <-> Lipoamide + NADH + H+  (cytosol)
   Genes: smut:SMUGS5_06355 or abae:CL176_03720

15. PYRUVATEDECARB-RXN, EC 1.2.4.1
   Pyruvate + H+ + Lipoamide -> CO2 + S-Acetyldihydrolipoamide  (cytosol)
   Genes: abae:CL176_03710 or ppd:Ppro_1027 or adc:FOC79_09475 or fpf:DCC35_08600

16. 4-(phosphonooxy)threonine:NAD oxidoreductase, EC 1.1.1.262
   NAD + 4-(Phosphonooxy)-threonine -> NADH + CO2 + 3-Amino-2-oxopropyl phosphate  (cytosol)
   Genes: rhj:HZY79_12550

17. 3'(2'),5'-BISPHOSPHATE-NUCLEOTIDASE-RXN, EC 3.1.3.7
   H2O + Adenosine 3-5-bisphosphate -> Phosphate + AMP  (cytosol)
   Genes: vch:VC1177 or win:WPG_0028 or dat:HRM2_10850 or tvu:AB849_010360 or adc:FOC79_01065 or ctae:BGI42_08900 or kst:KSMBR1_2007

18. tRNA-guanine:queuine tRNA-ribosyltransferase, EC 2.4.2.29
   Base Q + tRNA guanine <-> tRNA queuine + Guanine  (cytosol)
   Genes: psf:PSE_3210 or abae:CL176_07780

19. Methanol Hydrogen Peroxide Oxidoreductase, EC 1.11.1.21, 1.11.1.6, 1.11.1.7
   Methanol + H2O2 -> Formaldehyde + 2 H2O  (cytosol)
   Genes: phar:NCTC13077_00311

20. UDP-glucose:ditrans,octacis-undecaprenyl-phosphate glucose phosphotransferase, EC 2.7.8.31
   (2Z,6Z,10Z,14Z,18Z,22Z,26Z,30Z,34E,38E)-3,7,11,15,19,23,27,31,35,39,43-undecamethyltetratetraconta-2,6,10,14,18,22,26,30,34,38,42-undecaen-1-yl phosphate + UDP-glucose <-> alpha-D-Glucopyranosyl-diphospho-ditrans,octacis-undecaprenol + UMP  (cytosol)
   Genes: hni:W911_04430 or pbor:BSF38_00473

21. Udp Glucose Nad 6 Oxidoreductase
   H2O + NAD + UDP-glucose -> UDPglucuronate + NADH + 4 H+  (cytosol)
   Genes: jda:BW727_100251

22. Alpha-D-Glucuronate:N-Acetyl-Beta-D-Galactosaminyl-(1->4)-Beta-D-Glucuronosyl-Proteoglycan 3-Beta-Glucuronosyltransferase, EC 2.4.1.226
   N-Acetyl-beta-D-galactosaminyl-(1->4)-beta-D- glucuronosylproteoglycan + UDPglucuronate <-> beta-D-Glucuronosyl-(1->3)-N-acetyl-beta-D-galactosaminyl-(1->4)- beta-D-glucuronosylproteoglycan + UDP  (cytosol)
   Genes: pmu:PM0775

23. [enzyme]-S-sulfanylcysteine:tRNA-uridine sulfurtransferase(ATP-hydrolysing), EC 2.8.1.4
   tRNA uridine + C15812 + ATP <-> tRNA containing s2U + C15811 + PPi + AMP  (cytosol)
   Genes: abae:CL176_05050

24. Monocarboxylic acid amide amidohydrolase, EC 3.5.1.4
   Monocarboxylic acid amide + H2O <-> Carboxylic acid + NH3  (cytosol)
   Genes: lagg:B0E33_10030 or vei:Veis_0353 or jeh:EJN90_00240

25. Atp:L-Selenomethione S-Adenosyltransferase, EC 2.5.1.6
   H2O + ATP + Selenomethionine <-> Se-Adenosylselenomethionine + Phosphate + PPi + H+  (cytosol)
   Genes: gmc:GY4MC1_0744

26. O3-Acetyl-L-serine acetate-lyase (adding hydrogen sulfide), EC 2.5.1.47, 2.5.1.49
   H2S2O3 + O-Acetyl-L-serine + trdrd <-> Acetate + H+ + Sulfite + L-Cysteine + trdox  (cytosol)
   Genes: tpi:TREPR_0229 or aun:AWM73_05765

27. Hydrogen Sulfide Nadp Oxidoreductase
   3 H2O + NADP + H2S <-> Sulfite + NADPH + 5 H+  (cytosol)
   Genes: rpc:RPC_0660 or myn:MyAD_09990

28. Amp,Sulfite:Thioredoxin-Disulfide Oxidoreductase(Adenosine-5'-Phosphosulfate-Forming), EC 1.8.4.10
   APS + trdrd <-> AMP + H+ + Sulfite + trdox  (cytosol)

29. Udp-N-Acetyl-D-Galactosamine:D-Glucuronyl-N-Acetyl-1,3-Beta-D-Galactosaminylproteoglycan Beta-1,4-N-Acetylgalactosaminyltransferase, EC 2.4.1.175
   D-Glucuronyl-N-acetyl-1,3-beta-D-galactosaminylproteoglycan + UDP-N-acetyl-D-galactosamine <-> N-Acetyl-beta-D-galactosaminyl-1,4-beta-D-glucuronyl-N-acetyl-1,3- beta-D-galactosaminylproteoglycan + UDP  (cytosol)
   Genes: pmu:PM0775

30. Udp-Glucose:1,2-Diacyl-3-O-(Alpha-D-Glucopyranosyl)-Sn-Glycerol (1->2) Glucosyltransferase, EC 2.4.1.208
   1,2-Diacyl-3-O-(alpha-D-glucopyranosyl)-sn-glycerol + UDP-glucose <-> Glcalpha1->2Glcalpha1->3acyl2Gro + UDP  (cytosol)
   Genes: mla:Mlab_0967

31. 2-Propyn-1-al:NAD+ oxidoreductase, EC 1.2.1.3
   2-Propyn-1-al + H2O + NAD <-> Propynoate + NADH + 2 H+  (cytosol)
   Genes: asan:AWM72_05480 or sld:T261_0279 or phar:NCTC13077_00186

32. 3alpha,7alpha-Dihydroxy-5beta-cholestan-26-al:NAD+ oxidoreductase, EC 1.2.1.3
   3alpha,7alpha-Dihydroxy-5beta-cholestan-26-al + H2O + NAD <-> 3alpha,7alpha-Dihydroxy-5beta-cholestanate + NADH + 2 H+  (cytosol)
   Genes: asan:AWM72_05480 or sld:T261_0279 or phar:NCTC13077_00186

33. Reduced-Riboflavin:Nad+ Oxidoreductase, EC 1.5.1.30, 1.5.1.41
   NADH + 2 H+ + Riboflavin <-> Reduced riboflavin + NAD  (cytosol)
   Genes: lamy:B1745_06620 or lpw:LpgJCM5343_16810

34. Fadh2:Nad+ Oxidoreductase, EC 1.5.1.37
   NADH + FAD + H+ <-> NAD + FADH2  (cytosol)
   Genes: lamy:B1745_06620 or lpw:LpgJCM5343_16810

35. ATP:N-acetyl-D-glucosamine 1-phosphotransferase, EC 2.7.1.162
   ATP + N-Acetyl-beta-D-glucosamine <-> 2-acetamido-2-deoxy-1-O-phosphonato-alpha-D-glucopyranose + ADP + H+  (cytosol)
   Genes: mro:MROS_1678

36. 2-dehydro-L-idonate:NADP+ 5-oxidoreductase, EC 1.1.1.274
   2-Dehydro-D-galactonate + NADP <-> 2,5-diketo-D-gluconate + NADPH + H+  (cytosol)
   Genes: kqi:F1D05_18510

37. N-acyl-L-homoserine-lactone lactonohydrolase, EC 3.1.1.81
   N-Acyl-L-homoserine lactone + H2O <-> N-Acyl-L-homoserine + H+  (cytosol)
   Genes: kbs:EPA93_06405

38. Acetaldehyde oxime hydro-lyase, EC 4.99.1.5
   Aldoxime <-> R-CN + H2O  (cytosol)
   Genes: noh:G5V57_16060

39. glutathione-disulfide reductase, EC 1.8.1.7
   NADH + H+ + Oxidized glutathione <-> NAD + 2 GSH  (cytosol)
   Genes: abae:CL176_01635

40. Glucose 6-Phosphate Dehydrogenase (G6P-A), EC 1.1.1.49
   NADP + 6-O-phosphonato-alpha-D-glucopyranose <-> NADPH + H+ + 6-phospho-D-glucono-1-5-lactone  (cytosol)
   Genes: abae:CL176_07755

41. diacylglycerol kinase (n-C16:0), EC 2.7.1.107
   1,2-Diacyl-sn-glycerol dihexadecanoyl + ATP <-> 1,2-dihexadecanoyl-sn-glycerol 3-phosphate + ADP  (cytosol)

42. Phospholipase A1 (phosphatidate, n-C16:0) (periplasm), EC 3.1.1.32
   H2O + 1,2-dihexadecanoyl-sn-glycerol 3-phosphate <-> 2-hexadecanoyl-sn-glycerol 3-phosphate + H+ + Palmitate  (cytosol)

43. Lysophospholipase L2 (2-acylglycerophosphotidate, n-C16:0), EC 3.1.1.5
   H2O + 2-hexadecanoyl-sn-glycerol 3-phosphate <-> 2 H+ + Glycerol-3-phosphate + Palmitate  (cytosol)

44. Lysophospholipase L2 (2-acylglycerophosphotidate, n-C18:0), EC 3.1.1.5
   2-octadecanoyl-sn-glycerol 3-phosphate + H2O <-> 2 H+ + Glycerol-3-phosphate + ocdca  (cytosol)

45. Phosphatidylglycerol synthase (n-C14:0), EC 2.7.8.5
   Glycerol-3-phosphate + CDP-1,2-ditetradecanoylglycerol <-> Phosphatidylglycerophosphate ditetradecanoyl + CMP  (cytosol)

46. Lipid composition
   0.005 Phosphatidylglycerophosphate ditetradecanoyl + 0.005 Phosphatidylglycerophosphate dihexadecanoyl + 0.005 Phosphatidylglycerol dioctadecanoyl + 0.005 Diglucosyl-1,2 dipalmitoylglycerol + 0.005 Diglucosyl-1,2 dimyristoylglycerol + 0.005 Monoglucosyl-1,2 dipalmitoylglycerol + 0.005 Monoglucosyl-1,2 dimyristoylglycerol -> Lipid  (cytosol)

47. Lysophospholipase L2 (2-acylglycerophosphotidate, n-C14:0), EC 3.1.1.5
   H2O + 2-tetradecanoyl-sn-glycerol 3-phosphate <-> 2 H+ + Glycerol-3-phosphate + Myristic acid  (cytosol)

48. Phosphatidylglycerol synthase (n-C16:0), EC 2.7.8.5
   CDP-1,2-dihexadecanoylglycerol + Glycerol-3-phosphate <-> Phosphatidylglycerophosphate dihexadecanoyl + CMP  (cytosol)

49. Phospholipase A1 (phosphatidate, n-C14:0) (periplasm), EC 3.1.1.32
   H2O + 1,2-ditetradecanoyl-sn-glycerol 3-phosphate <-> Myristic acid + 2-tetradecanoyl-sn-glycerol 3-phosphate + H+  (cytosol)

50. Phospholipase A1 (phosphatidate, n-C18:0) (periplasm), EC 3.1.1.32
   1,2-dioctadecanoyl-sn-glycerol 3-phosphate + H2O <-> H+ + ocdca + 2-octadecanoyl-sn-glycerol 3-phosphate  (cytosol)

51. CDP-Diacylglycerol pyrophostatase (n-C16:0), EC 3.6.1.26
   CDP-1,2-dihexadecanoylglycerol + H2O <-> CMP + H+ + 1,2-dihexadecanoyl-sn-glycerol 3-phosphate  (cytosol)

52. myristoyl-UDP-glucosyltransferase (monoglucosyl)
   1,2-Diacyl-sn-glycerol ditetradecanoyl + UDP-glucose <-> Monoglucosyl-1,2 dimyristoylglycerol + UDP  (cytosol)

53. myristoyl-UDP-glucosyltransferase (diglucosyl)
   UDP-glucose + Monoglucosyl-1,2 dimyristoylglycerol <-> Diglucosyl-1,2 dimyristoylglycerol + UDP  (cytosol)

54. RNA transcription
   0.5 CTP + 0.5 UTP + 2 ATP + 0.5 GTP + H2O -> RNA transcription + 2 ADP + 2 Phosphate + PPi  (cytosol)

55. E 4 Hydroxy 3 Methylbut 2 En 1 Yl Diphosphate Oxidized Ferredoxin Oxidoreductase Hydrating
   10 H+ + 5 2-C-methyl-D-erythritol2-4-cyclodiphosphate + 2 Reducedferredoxin <-> 5 H2O + 5 1-Hydroxy-2-methyl-2-butenyl 4-diphosphate + 2 Oxidizedferredoxin  (cytosol)

56. rxn39948_c
   CoA + CO2 + H+ + Reducedferredoxin + Methylcorrinoid <-> H2O + Acetyl-CoA + Oxidizedferredoxin + Corrinoid  (cytosol)

57. acetyl-CoA:phosphinothricin N-acetyltransferase, EC 2.3.1.183
   L-2-Amino-4-(hydroxymethylphosphinyl)butanoate + Acetyl-CoA <-> N-Acetylphinothricin + CoA + H+  (cytosol)
   Genes: gho:AL542_16205

58. Cofactor Pool
   0.005 BIOT + 0.005 Mn2+ + 0.005 Mg + 0.005 Na+ + 0.005 Ca2+ + 0.005 Fe2+ + 0.005 K+ + 0.005 PAN + 0.005 Pyridoxol + 0.005 Folate + 0.005 Nicotinamide + 0.005 ABEE + 0.005 Riboflavin + 0.005 Thiamin + 0.005 Co2+ + 0.005 Cl- + 0.005 Acetyl-CoA + 0.0005 CoA + 0.0005 FAD + 0.005 NAD + 0.005 NADH + 0.005 NADP + 0.005 NADPH + 0.005 ATP + 0.005 ADP + 0.5 Phosphate + 0.005 PPi + 0.005 GTP + 0.005 GDP -> Cofactor Pool  (cytosol)

59. Fatty acid oxidation (octadecanoate)
   8 NADH + PPi + AMP + 9 Acetyl-CoA + 9 H+ + 8 FADH2 -> ocdca + 8 H2O + ATP + 8 NAD + 9 CoA + 8 FAD  (cytosol)

60. Fatty acid oxidation (n-C16:0)
   7 NADH + PPi + AMP + 8 Acetyl-CoA + 8 H+ + 7 FADH2 -> 7 H2O + ATP + 7 NAD + 8 CoA + 7 FAD + Palmitate  (cytosol)

61. 1,2-Dihydroxy-1,2-dihydrophenylacetyl-CoA Hydratase/Isomerase/Ketothiolase complex
   1,2-Dihydroxy-1,2-dihydrophenylacetyl-CoA + 2 H2O + CoA <-> Acetyl-CoA + H+ + (3S)-3-Hydroxyadipyl-CoA + H2  (cytosol)

62. Fatty acid oxidation (tetradecanoate)
   6 NADH + PPi + AMP + 7 Acetyl-CoA + 7 H+ + 6 FADH2 -> 6 H2O + ATP + 6 NAD + 7 CoA + 6 FAD + Myristic acid  (cytosol)

63. nitrogenase
   8 ferredoxin (reduced) 2[4Fe-4S] + 32 H2O + 32 ATP + N2 <-> 8 ferredoxin (oxidized) 2[4Fe-4S] + 32 ADP + 32 Phosphate + 2 NH3 + 22 H+ + H2  (cytosol)

64. Phenylacetyl-CoA oxygenase/reductase
   O2 + Phenylacetyl-CoA + H2 <-> 1,2-Dihydroxy-1,2-dihydrophenylacetyl-CoA  (cytosol)

65. rxn41598_c, EC 1.18.6.2
   40 H2O + 40 ATP + N2 + 12 Reduced-ferredoxins <-> 40 ADP + 40 Phosphate + 2 NH3 + 26 H+ + 3 H2 + 12 Oxidized-ferredoxins  (cytosol)

66. indolepyruvate ferredoxin oxidoreductase (phenylpyvurate)
   CoA + Phenylpyruvate + 2 ferredoxin (oxidized) 2[4Fe-4S] <-> CO2 + H+ + Phenylacetyl-CoA + 2 ferredoxin (reduced) 2[4Fe-4S]  (cytosol)

67. L Glutamate Ferredoxin Oxidoreductase Transaminating
   10 2-Oxoglutarate + 10 L-Glutamine + 20 H+ + 7 Reducedferredoxin <-> 20 L-Glutamate + 7 Oxidizedferredoxin  (cytosol)

68. methanethiol:[Co(I) corrinoid protein] Co-methyltransferase
   Corrinoid + MTTL <-> Methylcorrinoid + H2S  (cytosol)

69. L-homocysteine hydrogen-sulfide-lyase, EC 4.4.1.2
   Homocysteine <-> H+ + H2S + 2-Aminobut-2-enoate  (cytosol)

70. diacylglycerol kinase (n-C14:0), EC 2.7.1.107
   ATP + 1,2-Diacyl-sn-glycerol ditetradecanoyl <-> 1,2-ditetradecanoyl-sn-glycerol 3-phosphate + ADP  (cytosol)

71. CDP-Diacylglycerol pyrophostatase (n-C14:0), EC 3.6.1.26
   CDP-1,2-ditetradecanoylglycerol + H2O <-> CMP + H+ + 1,2-ditetradecanoyl-sn-glycerol 3-phosphate  (cytosol)

72. palmitoyl-UDP-glucosyltransferase (monoglucosyl)
   UDP-glucose + 1,2-Diacyl-sn-glycerol dihexadecanoyl <-> UDP + Monoglucosyl-1,2 dipalmitoylglycerol  (cytosol)

73. palmitoyl-UDP-glucosyltransferase (diglucosyl)
   Monoglucosyl-1,2 dipalmitoylglycerol + UDP-glucose <-> Diglucosyl-1,2 dipalmitoylglycerol + UDP  (cytosol)

74. Sodium Pump, EC 3.6.3.9, 7.2.2.l
   3 Na+ [extracellular] + H2O [extracellular] + ATP [cytosol] + 2 K+ [extracellular] <-> ADP [cytosol] + Phosphate [cytosol] + H+ [cytosol] + 2 K+ [cytosol] + 3 Na+ [cytosol]

75. nitrite oxidase
   O2 + 2 Nitrite -> 2 H+ + 2 Nitrate  (cytosol)

76. mevalonate kinase (utp)
   UTP + Mevalonic acid <-> UDP + H+ + 5-phosphomevalonate  (cytosol)

77. Peptidoglycan synthesis
   Undecaprenyl-diphospho-N-acetylmuramoyl-(N-acetylglucosamine)-L-alanyl-gamma-D-glutamyl-L-lysyl-D-alanyl-D-alanine + Undecaprenyl-diphospho-N-acetylmuramoyl--N-acetylglucosamine-L-ala-D-glu-meso-2-6-diaminopimeloyl-D-ala-D-ala + 4 ATP + H2O -> generic peptidoglycan (mass) + Bactoprenyl diphosphate + 0.5 D-Alanine + 4 ADP + 4 Phosphate  (cytosol)

78. Gram positive cell wall biosynthesis
   0.05 Teichoic acid + 1.5 generic peptidoglycan (mass) -> Cell Wall polymer  (cytosol)

79. Teichoic acid biosynthesis
   N-Acetyl-beta-D-mannosaminyl-1,4-N-acetyl-D- glucosaminyldiphosphoundecaprenol + CDPglycerol -> CMP + Teichoic acid  (cytosol)

80. L-Aspartate:ammonia ligase (ADP-forming), EC 6.3.1.4
   ATP + NH3 + L-Aspartate -> L-Asparagine + ADP + Phosphate + H+  (cytosol)

81. protoporphyrinogen oxidase (anaerobic), EC 1.3.3.4
   3 Fumarate + ProtoporphyrinogenIX <-> 3 Succinate + Protoporphyrin  (cytosol)

82. Lumped Isoleucine Synthesis, EC 1.1.1.86, 4.2.1.9
   NADPH + H+ + 2-Aceto-2-hydroxybutanoate <-> H2O + NADP + 3MOP  (cytosol)

83. Aminotransferase
   3MOP + L-Phenylalanine <-> L-Isoleucine + Phenylpyruvate  (cytosol)

84. DNA replication
   dATP + 0.5 dCTP + TTP + 0.5 dGTP + 4 ATP + H2O -> DNA replication + 4 ADP + 4 Phosphate + PPi  (cytosol)

85. rxn40643_c, EC 1.14.14.47
   4 O2 + 2 L-Arginine + 4 H+ + 3 Reduced-flavodoxins <-> 4 H2O + 2 Citrulline + 2 NO + 3 Oxidized-flavodoxins  (cytosol)

86. 4-Aminobenzoate Hydroxylase, EC 1.14.13.27
   NADH-P-OR-NOP + O2 + 2 H+ + ABEE <-> p-Aminophenol + NAD(P)+ + H2O + CO2  (cytosol)

87. Dihydrodipicolinate Reductase, EC 1.3.1.26
   tetrahydrodipicolinate + NAD(P)+ <-> Dihydrodipicolinate + H+ + NADH-P-OR-NOP  (cytosol)

88. cardiolipin synthase (periplasmic, n-C18:0)
   2 Phosphatidylglycerol dioctadecanoyl <-> cardiolipin tetraoctadecanoyl + Glycerol  (cytosol)

89. cardiolipin hydrolase (periplasm, n-C18:0)
   cardiolipin tetraoctadecanoyl + H2O <-> 1,2-dioctadecanoyl-sn-glycerol 3-phosphate + Phosphatidylglycerol dioctadecanoyl  (cytosol)